One subsystem of Model Exported from COBRA Toolbox (emilpaulitz/PCM), a genome-scale metabolic model of Arabidopsis thaliana: 4 reactions and 8 genes.

reaction | equation | compartment | EC | gene rule | PMID
RuBisCO | O2, oxygen + Ribulose 1,5-bisphosphate + 3 rubisco carboxylation/oxygenation constraint -> 2 H+, proton + 3-Phosphoglycerate + 2-Phosphoglycolate | chloroplast | 4.1.1.39 | ((lcl_NC_033798.1_prot_XP_020268437.1_1872 or rbcL_GeneID:33018184_ribulose_1) and RBCS1A [At1g67090]) or ((lcl_NC_033798.1_prot_XP_020268437.1_1872 or rbcL_GeneID:33018184_ribulose_1) and RBCS3B [At5g38410]) or ((lcl_NC_033798.1_prot_XP_020268437.1_1872 or rbcL_GeneID:33018184_ribulose_1) and RBCS2B [At5g38420]) or ((lcl_NC_033798.1_prot_XP_020268437.1_1872 or rbcL_GeneID:33018184_ribulose_1) and RBCS1B [At5g38430]) | -
2-phosphoglycolate phosphohydrolase | H2O, water + 2-Phosphoglycolate -> Orthophosphate + Glycolate | chloroplast | 3.1.3.18 | LOC109830563 or lcl_NC_033795.1_prot_XP_020253452.1_1358 | -
D-glycerate:NAD+ 2-oxidoreductase | NADH + Hydroxypyruvate -> NAD+ + Glycerate | chloroplast | 1.1.1.26, 1.1.1.29, 1.1.1.81 | - | -
GCEA kinase | Adenosine 5-triphosphate + Glycerate -> Adenosine 5-diphosphate + H+, proton + 3-Phosphoglycerate | chloroplast | 2.7.1.31 | - | -

Genes: LOC109830563, lcl_NC_033795.1_prot_XP_020253452.1_1358, lcl_NC_033798.1_prot_XP_020268437.1_1872, rbcL_GeneID:33018184_ribulose_1, RBCS1A, RBCS3B, RBCS2B, RBCS1B

Subsystem: MetaCyc:photorespiration I